The Consensus Genome-Scale Metabolic Model of Yeast (SysBioChalmers/yeast-GEM): Biosynthesis of unsaturated fatty acids
Organism: Saccharomyces cerevisiae S288C
44 reactions and 9 genes.

1. peroxisomal acyl-CoA thioesterase (r_0844), EC 3.1.2.2
   decanoyl-CoA + H2O => CoA + decanoate + H+  (peroxisome)
   Genes: TES1
   Evidence: PMID 10092594

2. peroxisomal acyl-CoA thioesterase (r_0845), EC 3.1.2.2
   H2O + lauroyl-CoA => CoA + H+ + laurate  (peroxisome)
   Genes: TES1
   Evidence: PMID 10092594

3. peroxisomal acyl-CoA thioesterase (r_0847), EC 3.1.2.2
   H2O + palmitoyl-CoA => CoA + H+ + palmitate  (peroxisome)
   Genes: TES1
   Evidence: PMID 10092594

4. peroxisomal acyl-CoA thioesterase (r_0848), EC 3.1.2.2
   H2O + myristoyl-CoA => CoA + H+ + myristate  (peroxisome)
   Genes: TES1
   Evidence: PMID 10092594

5. peroxisomal acyl-CoA thioesterase (r_0849), EC 3.1.2.2
   H2O + stearoyl-CoA => CoA + H+ + stearate  (peroxisome)
   Genes: TES1
   Evidence: PMID 10092594

6. peroxisomal acyl-CoA thioesterase (r_0850), EC 3.1.2.2
   H2O + octanoyl-CoA => CoA + H+ + octanoate  (peroxisome)
   Genes: TES1
   Evidence: PMID 10092594

7. enoyl-ACP reductase (butanoyl-ACP) (r_2151), EC 1.3.1.104
   H+ + NADPH + trans-but-2-enoyl-ACP => NADP(+) + butanoyl-ACP  (mitochondrion)
   Genes: ETR1
   Evidence: PMID 11509667

8. enoyl-ACP reductase (hexanoyl-ACP) (r_2152), EC 1.3.1.104
   H+ + NADPH + trans-hex-2-enoyl-ACP => NADP(+) + hexanoyl-ACP  (mitochondrion)
   Genes: ETR1
   Evidence: PMID 11509667

9. enoyl-ACP reductase (octanoyl-ACP) (r_2153), EC 1.3.1.104
   H+ + NADPH + trans-oct-2-enoyl-ACP => NADP(+) + octanoyl-ACP  (mitochondrion)
   Genes: ETR1
   Evidence: PMID 11509667

10. elongase I (3-oxotetradecanoyl-CoA) (r_2154), EC 2.3.1.199
   lauroyl-CoA + malonyl-CoA + H+ => CO2 + CoA + 3-oxotetradecanoyl-CoA  (endoplasmic reticulum membrane)
   Genes: ELO1
   Evidence: PMID 22345606

11. B-ketoacyl-CoA reductase ((S)-3-hydroxytetradecanoyl-CoA) (r_2161), EC 1.1.1.330
   H+ + 3-oxotetradecanoyl-CoA + NADPH => NADP(+) + (S)-3-hydroxytetradecanoyl-CoA  (endoplasmic reticulum membrane)
   Genes: IFA38
   Evidence: PMID 22345606

12. B-hydroxyacyl-CoA dehydratase (trans-tetradec-2-enoyl-CoA) (r_2168), EC 4.2.1.134
   (S)-3-hydroxytetradecanoyl-CoA <=> H2O + trans-tetradec-2-enoyl-CoA  (endoplasmic reticulum membrane)
   Genes: PHS1
   Evidence: PMID 22345606

13. trans-2-enoyl-CoA reductase (n-C14:0CoA) (r_2175), EC 1.3.1.93
   H+ + NADPH + trans-tetradec-2-enoyl-CoA => myristoyl-CoA + NADP(+)  (endoplasmic reticulum membrane)
   Genes: TSC13
   Evidence: PMID 22345606

14. elongase I (3-oxopalmitoyl-CoA) (r_2155), EC 2.3.1.199
   malonyl-CoA + H+ + myristoyl-CoA => CO2 + CoA + 3-oxopalmitoyl-CoA  (endoplasmic reticulum membrane)
   Genes: ELO1
   Evidence: PMID 22345606

15. B-ketoacyl-CoA reductase ((S)-3-hydroxypalmitoyl-CoA) (r_2162), EC 1.1.1.330
   H+ + 3-oxopalmitoyl-CoA + NADPH => NADP(+) + (S)-3-hydroxypalmitoyl-CoA  (endoplasmic reticulum membrane)
   Genes: IFA38
   Evidence: PMID 22345606

16. B-hydroxyacyl-CoA dehydratase (trans-hexadec-2-enoyl-CoA) (r_2169), EC 4.2.1.134
   (S)-3-hydroxypalmitoyl-CoA <=> H2O + trans-hexadec-2-enoyl-CoA  (endoplasmic reticulum membrane)
   Genes: PHS1
   Evidence: PMID 22345606

17. trans-2-enoyl-CoA reductase (n-C16:0CoA) (r_2176), EC 1.3.1.93
   H+ + NADPH + trans-hexadec-2-enoyl-CoA => palmitoyl-CoA + NADP(+)  (endoplasmic reticulum membrane)
   Genes: TSC13
   Evidence: PMID 22345606

18. elongase II (3-oxooctadecanoyl-CoA) (r_2156), EC 2.3.1.199
   malonyl-CoA + H+ + palmitoyl-CoA => CO2 + CoA + 3-oxooctadecanoyl-CoA  (endoplasmic reticulum membrane)
   Genes: ELO2
   Evidence: PMID 22345606

19. B-ketoacyl-CoA reductase (3-hydroxyoctadecanoyl-CoA) (r_2163), EC 1.1.1.330
   H+ + 3-oxooctadecanoyl-CoA + NADPH => NADP(+) + 3-hydroxyoctadecanoyl-CoA  (endoplasmic reticulum membrane)
   Genes: IFA38
   Evidence: PMID 22345606

20. B-hydroxyacyl-CoA dehydratase (trans-octadec-2-enoyl-CoA) (r_2170), EC 4.2.1.134
   3-hydroxyoctadecanoyl-CoA <=> H2O + trans-octadec-2-enoyl-CoA  (endoplasmic reticulum membrane)
   Genes: PHS1
   Evidence: PMID 22345606

21. trans-2-enoyl-CoA reductase (n-C18:0CoA) (r_2177), EC 1.3.1.93
   H+ + NADPH + trans-octadec-2-enoyl-CoA => stearoyl-CoA + NADP(+)  (endoplasmic reticulum membrane)
   Genes: TSC13
   Evidence: PMID 22345606

22. elongase II or III (3-oxoicosanoyl-CoA) (r_2157), EC 2.3.1.199
   malonyl-CoA + H+ + stearoyl-CoA => CO2 + CoA + 3-oxoicosanoyl-CoA  (endoplasmic reticulum membrane)
   Genes: ELO2 or ELO3
   Evidence: PMID 22345606

23. B-ketoacyl-CoA reductase (3-hydroxyicosanoyl-CoA) (r_2164), EC 1.1.1.330
   H+ + 3-oxoicosanoyl-CoA + NADPH => NADP(+) + 3-hydroxyicosanoyl-CoA  (endoplasmic reticulum membrane)
   Genes: IFA38
   Evidence: PMID 22345606

24. B-hydroxyacyl-CoA dehydratase (trans-icos-2-enoyl-CoA) (r_2171), EC 4.2.1.134
   3-hydroxyicosanoyl-CoA <=> H2O + trans-icos-2-enoyl-CoA  (endoplasmic reticulum membrane)
   Genes: PHS1
   Evidence: PMID 22345606

25. trans-2-enoyl-CoA reductase (n-C20:0CoA) (r_2178), EC 1.3.1.93
   H+ + NADPH + trans-icos-2-enoyl-CoA => icosanoyl-CoA + NADP(+)  (endoplasmic reticulum membrane)
   Genes: TSC13
   Evidence: PMID 22345606

26. elongase II or III (3-oxodocosanoyl-CoA) (r_2158), EC 2.3.1.199
   malonyl-CoA + H+ + icosanoyl-CoA => CO2 + CoA + 3-oxodocosanoyl-CoA  (endoplasmic reticulum membrane)
   Genes: ELO2 or ELO3
   Evidence: PMID 22345606

27. B-ketoacyl-CoA reductase (3-hydroxydocosanoyl-CoA) (r_2165), EC 1.1.1.330
   H+ + 3-oxodocosanoyl-CoA + NADPH => NADP(+) + 3-hydroxydocosanoyl-CoA  (endoplasmic reticulum membrane)
   Genes: IFA38
   Evidence: PMID 22345606

28. B-hydroxyacyl-CoA dehydratase (trans-docos-2-enoyl-CoA) (r_2172), EC 4.2.1.134
   3-hydroxydocosanoyl-CoA <=> H2O + trans-docos-2-enoyl-CoA  (endoplasmic reticulum membrane)
   Genes: PHS1
   Evidence: PMID 22345606

29. trans-2-enoyl-CoA reductase (n-C22:0CoA) (r_2179), EC 1.3.1.93
   H+ + NADPH + trans-docos-2-enoyl-CoA => docosanoyl-CoA + NADP(+)  (endoplasmic reticulum membrane)
   Genes: TSC13
   Evidence: PMID 22345606

30. elongase II or III (3-oxotetracosanoyl-CoA) (r_2159), EC 2.3.1.199
   malonyl-CoA + H+ + docosanoyl-CoA => CO2 + CoA + 3-oxotetracosanoyl-CoA  (endoplasmic reticulum membrane)
   Genes: ELO2 or ELO3
   Evidence: PMID 22345606

31. B-ketoacyl-CoA reductase (3-hydroxytetracosanoyl-CoA) (r_2166), EC 1.1.1.330
   H+ + 3-oxotetracosanoyl-CoA + NADPH => NADP(+) + 3-hydroxytetracosanoyl-CoA  (endoplasmic reticulum membrane)
   Genes: IFA38
   Evidence: PMID 22345606
   Note: MetaNetX ID curated (PR #220)

32. B-hydroxyacyl-CoA dehydratase (trans-tetracos-2-enoyl-CoA) (r_2173), EC 4.2.1.134
   3-hydroxytetracosanoyl-CoA => H2O + trans-tetracos-2-enoyl-CoA  (endoplasmic reticulum membrane)
   Genes: PHS1
   Evidence: PMID 22345606
   Note: MetaNetX ID curated (PR #220) | rxnDirection curated (PR #227)

33. trans-2-enoyl-CoA reductase (n-C24:0CoA) (r_2180), EC 1.3.1.93
   H+ + NADPH + trans-tetracos-2-enoyl-CoA => tetracosanoyl-CoA + NADP(+)  (endoplasmic reticulum membrane)
   Genes: TSC13
   Evidence: PMID 22345606

34. elongase III (3-oxohexacosanoyl-CoA) (r_2160), EC 2.3.1.199
   malonyl-CoA + H+ + tetracosanoyl-CoA => CO2 + CoA + 3-oxohexacosanoyl-CoA  (endoplasmic reticulum membrane)
   Genes: ELO3
   Evidence: PMID 22345606

35. B-ketoacyl-CoA reductase ((S)-3-hydroxyhexacosanoyl-CoA) (r_2167), EC 1.1.1.330
   H+ + 3-oxohexacosanoyl-CoA + NADPH => NADP(+) + (S)-3-hydroxyhexacosanoyl-CoA  (endoplasmic reticulum membrane)
   Genes: IFA38
   Evidence: PMID 22345606

36. B-hydroxyacyl-CoA dehydratase (trans-hexacos-2-enoyl-CoA) (r_2174), EC 4.2.1.134
   (S)-3-hydroxyhexacosanoyl-CoA <=> H2O + trans-hexacos-2-enoyl-CoA  (endoplasmic reticulum membrane)
   Genes: PHS1
   Evidence: PMID 22345606

37. trans-2-enoyl-CoA reductase (n-C26:0CoA) (r_2181), EC 1.3.1.93
   H+ + NADPH + trans-hexacos-2-enoyl-CoA => NADP(+) + hexacosanoyl-CoA  (endoplasmic reticulum membrane)
   Genes: TSC13
   Evidence: PMID 22345606

38. stearoyl-CoA desaturase (n-C18:0CoA -> n-C18:1CoA), ER membrane (r_2183), EC 1.14.19.1
   H+ + stearoyl-CoA + oxygen + NADH => 2 H2O + NAD + oleoyl-CoA  (endoplasmic reticulum membrane)
   Genes: OLE1
   Evidence: PMID 22345606

39. palmitoyl-CoA desaturase (n-C16:0CoA -> n-C16:1CoA), ER membrane (r_2182), EC 1.14.19.1
   H+ + palmitoyl-CoA + oxygen + NADH => 2 H2O + palmitoleoyl-CoA(4-) + NAD  (endoplasmic reticulum membrane)
   Genes: OLE1
   Evidence: PMID 22345606

40. peroxisomal acyl-CoA thioesterase (4:0) (r_2232), EC 3.1.2.2
   H2O + butanoyl-CoA => CoA + H+ + butyrate  (peroxisome)
   Genes: TES1
   Evidence: PMID 16490786
   Note: model.S(608,926) curated (PR #222)

41. peroxisomal acyl-CoA thioesterase (6:0) (r_2233), EC 3.1.2.2
   H2O + hexanoyl-CoA => CoA + 5 H+ + hexanoate  (peroxisome)
   Genes: TES1
   Evidence: PMID 16490786
   Note: model.S(608,927) curated (PR #222)

42. peroxisomal acyl-CoA thioesterase (16:1) (r_2234), EC 3.1.2.2
   H2O + palmitoleoyl-CoA(4-) => CoA + H+ + palmitoleate  (peroxisome)
   Genes: TES1
   Evidence: PMID 16490786

43. peroxisomal acyl-CoA thioesterase (18:1) (r_2235), EC 3.1.2.2
   H2O + oleoyl-CoA => CoA + H+ + oleate  (peroxisome)
   Genes: TES1
   Evidence: PMID 16490786

44. palmitoyl-CoA hydrolase (r_4583), EC 3.1.2.-, 3.1.2.2
   H2O + trans-2,cis-9-octadecadienoyl-CoA => CoA + H+ + (9Z,12Z)-octadecadienoate  (cytoplasm)
   Note: metabolites observed in metabolomics data (PR #156)